AGORA2 Helicobacter pylori Hp H 18: Tetrahydrobiopterin metabolism
Organism: Helicobacter pylori Hp H 18
3 reactions and 2 genes.
Reactions are grouped by the subsystem they have in other AGORA2 strains.

1. 6, 7-Dihydropteridine Reductase (DHPR), EC 1.5.1.34
   6,7-dihydrobiopterin + H+ + NADH => NAD+ + 5,6,7,8-tetrahydrobiopterin  (cytoplasm)
   Genes: AYS30_RS05700
   MetaNetX MNXR97436

2. GTP Cyclohydrolase I (GTPCI), EC 3.5.4.16
   GTP + H2O => 7,8-dihydroneopterin 3-triphosphate(4-) + Formate + H+  (cytoplasm)
   Genes: AYS30_RS05550
   Rhea 17476; KEGG R00424; MetaNetX MNXR100453

3. NADPH:6, 7-Dihydropteridine Oxidoreductase Ec:1.5.1.34 (r0398)
   6,7-dihydrobiopterin + H+ + NADPH => NADP+ + 5,6,7,8-tetrahydrobiopterin  (cytoplasm)
   Genes: AYS30_RS05700
   MetaNetX MNXR105334